fatty acid elongation -- saturated in an organism or community that the file does not name
Subsystem of bin_084 (David-Lee86/min-com-choc), a genome-scale metabolic model of an organism or community that the file does not name. It holds 5 reactions and 7 genes.

- a trans-2-enoyl-[acyl-carrier protein] + NADH + H+ → a 2,3,4-saturated fatty acyl-[acp] + NAD+ in the cytosol. 2,3,4-saturated-fatty-acid-[acp] reductase, encoded by bin_084_contig3_143937_144725_+.
- a 2,3,4-saturated fatty acyl-[acp] + a malonyl-[acp] + H+ → a 3-oxoacyl-[acp] + CO2 + a soluble [acyl-carrier protein] in the cytosol. 3-oxoacyl-[acyl-carrier protein] synthase, encoded by (bin_084_contig1_274901_275854_-) or (bin_084_contig1_271493_272734_-).
- a 3-oxoacyl-[acp] + NADPH + H+ → a (3R)-3-hydroxyacyl-[acyl-carrier protein] + NADP+ in the cytosol. (3R)-3-Hydroxyacyl-[acyl-carrier-protein]:NADP+ oxidoreductase, encoded by (bin_084_contig3_367375_368124_-) or (bin_084_contig1_273207_273941_-).
- a (3R)-3-hydroxyacyl-[acyl-carrier protein] → a trans-2-enoyl-[acyl-carrier protein] + H2O in the cytosol. (3R)-3-hydroxyacyl-[acyl-carrier protein] hydro-lyase (trans-2-enoyl-[acyl-carrier protein]-forming), encoded by (bin_084_contig2_427716_428171_+) or (bin_084_contig1_408478_408996_+).
- NADPH + a trans-2-enoyl-[acyl-carrier protein] + H+ → a 2,3,4-saturated fatty acyl-[acp] + NADP+ in the cytosol. 2,3,4-saturated fatty acyl-[acp] dehydrogenase, encoded by bin_084_contig3_143937_144725_+.

Genes: bin_084_contig3_143937_144725_+, bin_084_contig2_427716_428171_+, bin_084_contig1_408478_408996_+, bin_084_contig3_367375_368124_-, bin_084_contig1_273207_273941_-, bin_084_contig1_274901_275854_-, bin_084_contig1_271493_272734_-